One subsystem of BC03LN_64 (blhansen/GEM_method_review), a genome-scale metabolic model of an organism or community that the file does not name: 3 reactions and 10 genes.
The model file names no subsystems; reactions are grouped by the subsystem or pathway that their identifiers have in BiGG, VMH, KEGG or MetaCyc, so a group may be only a fragment of its pathway.

1. D-Fructose 1-phosphate D-glyceraldehyde-3-phosphate-lyase, EC 4.1.2.19
   D-ribulose 1-phosphate <=> glycerone phosphate(2-) + glycolaldehyde  (cytoplasm)
   Genes: HGNC:414 or HGNC:417 or HGNC:418

2. glyoxylate oxidase
   glyoxylate + H2O + NAD(1-) => 2 H+ + NADH(2-) + oxalate(2-)  (cytoplasm)
   Genes: HGNC:19708 or HGNC:21481 or HGNC:28335 or HGNC:30866 or (HGNC:6535 and HGNC:6541) or HGNC:6535 or HGNC:6541 or HGNC:6544

3. hydroxypyruvate reductase (NADH)
   H+ + 3-hydroxypyruvate + NADH(2-) => glycerate + NAD(1-)  (cytoplasm)
   Genes: HGNC:19708 or HGNC:21481 or HGNC:28335 or (HGNC:6535 and HGNC:6541) or HGNC:6535 or HGNC:6541 or HGNC:6544

Subsystem: Glyoxylate and dicarboxylate metabolism